SRR9206169.asm1 (Gibbons-Lab/2021_microbiome_course_data): Exchange and demand reactions
Organism: an organism or community that the file does not name
194 reactions.

Boundary reactions, cytosol, leaves the system: 2-Octaprenyl-6-hydroxyphenol; 4-Hydroxy-benzyl alcohol.
Boundary reactions, extracellular space, both ways: (S)-Propane-1,2-diol; 1,4-alpha-D-glucan; N 2 methyl 3 5 dinitrophenyl 4 methyl 3 5 dinitroaniline; 2 methylpropanoic acid; D-Glycerate 2-phosphate; N N bis 3 5 dinitrotolyl amine; 3 AMP; 3 CMP; Guanosine 3 phosphate; 3 methylbutanoic acid; 3-Phospho-D-glycerate; 3 UMP; 4-Aminobutanoate; 4-Aminobenzoate; Trans 4 Hydroxy L proline; L-alanine-D-glutamate-meso-2,6-diaminoheptanedioate; L-alanine-L-glutamate; Alpha L Arabinan; 3 Hydroxypentanoic acid; D-Arabitol; Acetaldehyde; N-Acetyl-D-glucosamine; N-Acetyl-L-glutamate; N-Acetyl-D-mannosamine; N-Acetylmuramate; R Acetoin; Adenine; 2-Oxoglutarate; D-Alanine; L-Alanine; Alginate 5 units of D mannuronate completelly acetylated; Allantoin; N-Acetyl-D-glucosamine(anhydrous)N-Acetylmuramic acid; L-Arabinose; Alpha-L-Arabinan (3 subunits); Arbutin 6-phosphate; Arbutin; L-Arginine; L-Asparagine; L-Aspartate; Benzoate; Calcium; L-Carnosine; Cellobiose; Choline; Citrate; Chloride; CO2; Co2+; Copper; L-Cysteine; Deoxyadenosine; Decanoate (n-C10:0); Deoxycytidine; Deoxyguanosine; Dihydroxyacetone; Deoxyinosine; Deoxyuridine; Enterochelin; Ethanolamine; D-Fructose 6-phosphate; Formaldehyde; Fe2+; Iron (Fe3+); Fe(III)dicitrate; Ferrypyoverdine P putida KT2440 specific; Fe-enterobactin; Folate; Formate; D-Fructose; Fumarate; Sn-Glycero-3-phosphocholine; Glycerophosphoglycerol; Glycerophosphoserine; D-Glucose 6-phosphate; Beta D-Galactose; D-Galactose; Galactitol; D-Galacturonate; D-Glucosamine 6-phosphate; D-Glucosamine; D-Glucose; D-Glucarate; D-Glucuronate; L-Glutamine; L-Glutamate; Beta-1,3/1,4-glucan (Barley, n=4, Glc beta1->3,4 Glc); Beta-1,3/1,4-glucan (Barley, n=6, Glc beta1->3,4 Glc); Glycine; D-Glyceraldehyde; Glycine betaine; Glycerol 3-phosphate; Glycerol; Reduced glutathione; Guanine; Hydrogen peroxide; H2O; H+; L-Histidine; Hexanoate (n-C6:0); Isobutanol; L-Isoleucine; Indole; Myo-Inositol; Iron bound extracellular staphyloferrin A; Iron bound extracellular staphyloferrin B; Potassium; L-Lactate; Lactose; L-Leucine; Laminaribiose; L-Lysine; L-Lyxose; M-Xylene; L-Malate; Maltose; D-Mannose 6-phosphate; D-Mannose; Mannotriose (beta-1,4); Melibiose; Methanol; D-Methionine; L-Methionine; L Methionine S oxide; Magnesium; Manganese; D-Mannitol; Molybdate; Methanesulfonate; Nitrous oxide; Ammonium; Nitrite; Nitrate; Nitric oxide; O2; Octadecenoate (n-C18:1); Octanoate (n-C8:0); Oxalate; P-methyltoluene; Phenylacetaldehyde; Phenylethyl alcohol; Phenethylamine; Phosphoenolpyruvate; L-Phenylalanine; Protoheme; Phosphate; Propanoyl phosphate; Phosphonate; L-Proline; L-Prolinylglycine.
Boundary reactions, extracellular space, both ways: O-Phospho-L-serine; Pentanoate; Putrescine; Pyoverdine P putida specific; Raffinose; L-Rhamnose; Salmochelin-S4; Salmochelin-S4-Fe-III; D-Sorbitol; D-Serine; L-Serine; Sulfite; Sulfate; Spermidine; Staphyloferrin A; Staphyloferrin B; Succinate; Sucrose; D-tartrate; Tetrathionate; Thiamin; L-Threonine; L-Threonine O-3-phosphate; Thymine; Thymidine; 2 4 6 Trinitrotoluene; Toluene; Trehalose; L-Tryptophan; Thiosulfate; L-Tyrosine; Undecaprenyl diphosphate; Undecaprenyl phosphate; UDPglucose; Uracil; L-Valine; Xanthosine; Xylotriose; D-Xylose; Xylan (4 backbone units, 1 glcur side chain); Xylobiose; Zinc.